One subsystem of bin.2.orig (franciscozorrilla/metaGEM), a genome-scale metabolic model of an organism or community that the file does not name: 17 reactions and 12 genes.
The model file names no subsystems; reactions are grouped by the subsystem or pathway that their identifiers have in BiGG, VMH, KEGG or MetaCyc, so a group may be only a fragment of its pathway.

1. Alcohol dehydrogenase (ethanol, NADP), EC 1.1.1.1, 1.1.1.184, 1.1.1.2
   Ethanol + NADP+ <-> Acetaldehyde + H+ + NADPH  (cytosol)

2. Hexokinase (D-glucose:ATP), EC 2.7.1.2
   ATP + D-Glucose -> ADP + D-Glucose 6-phosphate + H+  (cytosol)
   Genes: NODE_4246_length_1432_cov_2_096587

3. L-lactate dehydrogenase, EC 1.1.1.27
   L-Lactate + NAD+ <-> H+ + NADH + Pyruvate  (cytosol)
   Genes: NODE_3087_length_1717_cov_2_415162

4. Phosphoglycerate mutase, EC 5.4.2.12
   D-Glycerate 2-phosphate <-> 3-Phospho-D-glycerate  (cytosol)
   Genes: NODE_2063_length_2187_cov_1_962008 or NODE_2932_length_1771_cov_1_825175 or NODE_858_length_3781_cov_2_185722

5. Phosphoglycerate kinase, EC 2.7.2.3
   3-Phospho-D-glycerate + ATP <-> 3-Phospho-D-glyceroyl phosphate + ADP  (cytosol)
   Genes: NODE_2893_length_1783_cov_2_091435

6. Glyceraldehyde-3-phosphate dehydrogenase, EC 1.2.1.59
   Glyceraldehyde 3-phosphate + NAD+ + Phosphate <-> 3-Phospho-D-glyceroyl phosphate + H+ + NADH  (cytosol)

7. Enolase, EC 4.2.1.11
   D-Glycerate 2-phosphate <-> H2O + Phosphoenolpyruvate  (cytosol)

8. Pyruvate kinase, EC 2.7.1.40
   ADP + H+ + Phosphoenolpyruvate -> ATP + Pyruvate  (cytosol)
   Genes: NODE_1005_length_3417_cov_2_549970

9. Fructose-bisphosphate aldolase, EC 4.1.2.13
   D-Fructose 1,6-bisphosphate <-> Dihydroxyacetone phosphate + Glyceraldehyde 3-phosphate  (cytosol)
   Genes: NODE_1268_length_2946_cov_2_182290

10. Triose-phosphate isomerase, EC 5.3.1.1
   Dihydroxyacetone phosphate <-> Glyceraldehyde 3-phosphate  (cytosol)

11. Fructose-bisphosphatase, EC 3.1.3.11
   D-Fructose 1,6-bisphosphate + H2O -> D-Fructose 6-phosphate + Phosphate  (cytosol)
   Genes: NODE_2023_length_2215_cov_1_689352

12. Phosphofructokinase (ppi-dependent, EC 2.7.1.90
   D-Fructose 6-phosphate + Diphosphate -> D-Fructose 1,6-bisphosphate + H+ + Phosphate  (cytosol)

13. 1,4-alpha-glucan branching enzyme (glycogen -> bglycogen), EC 2.4.1.18
   Glycogen -> Branching glycogen  (cytosol)
   Genes: NODE_1219_length_3008_cov_2_160515

14. Glycogen phosphorylase, EC 2.4.1.1
   Branching glycogen + Phosphate -> D-Glucose 1-phosphate  (cytosol)
   Genes: NODE_1559_length_2597_cov_2_371755

15. Glucose-1-phosphate adenylyltransferase, EC 2.7.7.27
   ATP + D-Glucose 1-phosphate + H+ -> ADPglucose + Diphosphate  (cytosol)
   Genes: NODE_3681_length_1553_cov_2_433912

16. Glycogen synthase (ADPGlc), EC 2.4.1.21
   ADPglucose -> ADP + Glycogen + H+  (cytosol)

17. Glycogen phosphorylase
   Glycogen + Phosphate -> D-Glucose 1-phosphate  (cytosol)
   Genes: NODE_1219_length_3008_cov_2_160515 or NODE_1559_length_2597_cov_2_371755

Subsystem: Glycolysis / Gluconeogenesis